Reactions with no subsystem in Lacticaseibacillus casei (part 1 of 2)
Subsystem of Lactobacillus casei Lc-10 (Tjmoutinho/Lactobacillus), a genome-scale metabolic model of Lacticaseibacillus casei. It holds 295 reactions and 217 genes.

1. palmitoyl-lipoteichoic acid synthesis (n=24), linked, glucose substituted, EC 2.4.1.52
   24 UDP-glucose + Palmitoyllipoteichoic acid (n=24), linked, unsubstituted <-> 24 UDP + Palmitoyllipoteichoic acid (n=24), linked, glucose substituted  (cytosol)
   Genes: 1051655_._5_._peg_._792 or 1051655_._5_._peg_._793

2. FACOAL160(ISO), EC 6.2.1.3
   ATP + CoA + fa6 -> PPi + AMP + fa6coa  (cytosol)
   Genes: 1051655_._5_._peg_._2441

3. 14-methyl-pentadecanoyl-ACP:[acyl-carrier-protein] transferase, EC 2.3.1.0
   CoA + 2 H+ + 14-methyl-pentadecanoyl-ACP <-> fa6coa + ACP  (cytosol)
   Genes: 1051655_._5_._peg_._2101

4. [Acyl-carrier-protein] acetyltransferase
   CoA + Myristoyl-ACP <-> Myristoyl-CoA + ACP  (cytosol)
   Genes: 1051655_._5_._peg_._2101

5. stearyl-ACP:[acyl-carrier-protein] transferase, EC 2.3.1.3
   CoA + H+ + Octodecanoyl-ACP <-> strcoa + ACP  (cytosol)
   Genes: 1051655_._5_._peg_._2101

6. 13-methyl-tetra-decanoyl-ACP:[acyl-carrier-protein] transferase, EC 2.3.1.0
   CoA + 2 H+ + 13-methyl-tetra-decanoyl-ACP <-> fa3coa + ACP  (cytosol)
   Genes: 1051655_._5_._peg_._2101

7. 2-methylbutanoyl-CoA:[acyl-carrier-protein] transferase, EC 2.3.1.0
   2-Methylbutyryl-CoA + ACP <-> CoA + H+ + 2-methylbutyryl-ACP  (cytosol)
   Genes: 1051655_._5_._peg_._2101

8. 4-methyl-3-oxo-hexanoyl-ACP:malonyl-[acyl-carrier-protein] C-acyltransferase (decarboxylating), EC 2.3.1.0
   Malonyl-acyl-carrierprotein- + 2-methylbutyryl-ACP -> CO2 + ACP + 4-methyl-3-oxo-hexanoyl-ACP  (cytosol)
   Genes: 1051655_._5_._peg_._2099 and 1051655_._5_._peg_._2104

9. 2-methylpropionyl-CoA:[acyl-carrier-protein] transferase, EC 2.3.1.0
   Isobutyryl-CoA + ACP <-> CoA + H+ + isobutyryl-ACP  (cytosol)
   Genes: 1051655_._5_._peg_._2101

10. 2-methylpropionyl-ACP:malonyl-[acyl-carrier-protein] C-acyltransferase (decarboxylating), EC 2.3.1.0
   Malonyl-acyl-carrierprotein- + isobutyryl-ACP -> CO2 + ACP + 4-methyl-3-oxo-pentanoyl-ACP  (cytosol)
   Genes: 1051655_._5_._peg_._2099 and 1051655_._5_._peg_._2104

11. 14-methyl-hexa-decanoyl-ACP:[acyl-carrier-protein] transferase, EC 2.3.1.0
   CoA + 2 H+ + 14-methyl-hexa-decanoyl-ACP <-> fa12coa + ACP  (cytosol)
   Genes: 1051655_._5_._peg_._2101

12. anteisoheptadecanoyl-glycerol-3-phosphate O-acyltransferase, EC 2.3.1.15
   Glycerol-3-phosphate + fa12coa -> CoA + 1-anteisoheptadecanoyl-sn-glycerol 3-phosphate  (cytosol)

13. anteisoheptadecanoyl-1-acylglycerol-3-phosphate O-acyltransferase, EC 2.3.1.51
   fa12coa + 1-anteisoheptadecanoyl-sn-glycerol 3-phosphate -> CoA + H+ + 1,2-dianteisoheptadecanoyl-sn-glycerol 3-phosphate  (cytosol)

14. anteisoheptadecanoyl-Diacylglycerol kinase, EC 2.7.1.107
   ATP + 1,2-Dianteisoheptadecanoyl-sn-glycerol <-> ADP + 1,2-dianteisoheptadecanoyl-sn-glycerol 3-phosphate  (cytosol)
   Genes: 1051655_._5_._peg_._1510

15. anteisoheptadecanoyl-phosphatidate cytidylyltransferase, EC 2.7.7.41
   CTP + 1,2-dianteisoheptadecanoyl-sn-glycerol 3-phosphate <-> PPi + H+ + CDP-1,2-dianteisoheptadecanoylglycerol  (cytosol)
   Genes: 1051655_._5_._peg_._1576

16. anteisoheptadecanoyl-CDPdiacylglycerol:sn-glycerol-3-phosphate 3-phosphatidyltransferase, EC 2.7.8.5
   Glycerol-3-phosphate + CDP-1,2-dianteisoheptadecanoylglycerol <-> CMP + Dianteisoheptadecanoylphosphatidylglycerophosphate  (cytosol)
   Genes: 1051655_._5_._peg_._848

17. anteisoheptadecanoyl-Phosphatidylglycerophosphate phosphohydrolase, EC 3.1.3.27
   H2O + Dianteisoheptadecanoylphosphatidylglycerophosphate -> Phosphate + H+ + Dianteisoheptadecanoylphosphatidylglycerol  (cytosol)

18. anteisoheptadecanoyl-cardiolipin synthase
   2 Dianteisoheptadecanoylphosphatidylglycerol -> Glycerol + Anteisoheptadecanoylcardiolipin (B. subtilis)  (cytosol)

19. Glycerophosphodiester phosphodiesterase (Glycerophosphoglycerol), EC 3.1.4.46
   H2O + Glycerophosphoglycerol <-> H+ + Glycerol-3-phosphate + Glycerol  (cytosol)
   Genes: 1051655_._5_._peg_._1737 or 1051655_._5_._peg_._749

20. isopentadecanoyl-CDPdiacylglycerol:sn-glycerol-3-phosphate 3-phosphatidyltransferase, EC 2.7.8.5
   Glycerol-3-phosphate + CDP-1,2-diisopentadecanoylglycerol <-> CMP + Diisopentadecanoylphosphatidylglycerophosphate  (cytosol)
   Genes: 1051655_._5_._peg_._848

21. anteisopentadecanoyl-CDPdiacylglycerol:sn-glycerol-3-phosphate 3-phosphatidyltransferase, EC 2.7.8.5
   Glycerol-3-phosphate + CDP-1,2-dianteisopentadecanoylglycerol <-> CMP + Dianteisopentadecanoylphosphatidylglycerophosphate  (cytosol)
   Genes: 1051655_._5_._peg_._848

22. Phosphatidylglycerol synthase (n-C16:0), EC 2.7.8.5
   Glycerol-3-phosphate + CDP-1,2-dihexadecanoylglycerol <-> CMP + Phosphatidylglycerophosphate dihexadecanoyl  (cytosol)
   Genes: 1051655_._5_._peg_._848

23. Phosphatidylglycerol synthase (n-C18:1), EC 2.7.8.5
   Glycerol-3-phosphate + CDP-1,2-dioctadec-11-enoylglycerol <-> CMP + Phosphatidylglycerophosphate dioctadec-11-enoyl  (cytosol)
   Genes: 1051655_._5_._peg_._848

24. isohexadecanoyl-CDPdiacylglycerol:sn-glycerol-3-phosphate 3-phosphatidyltransferase, EC 2.7.8.5
   Glycerol-3-phosphate + CDP-1,2-diisohexadecanoylglycerol <-> CMP + Diisohexadecanoylphosphatidylglycerophosphate  (cytosol)
   Genes: 1051655_._5_._peg_._848

25. glycerol-3-phosphate dehydrogenase (menaquinone-8), EC 1.1.99.5
   Glycerol-3-phosphate + Menaquinone 8 -> Glycerone-phosphate + Menaquinol 8  (cytosol)
   Genes: 1051655_._5_._peg_._597

26. Phosphatidylglycerol synthase (n-C18:0), EC 2.7.8.5
   Glycerol-3-phosphate + CDP-1,2-dioctadecanoylglycerol <-> CMP + Phosphatidylglycerophosphate dioctadecanoyl  (cytosol)
   Genes: 1051655_._5_._peg_._848

27. Phosphatidylglycerol synthase (n-C14:1), EC 2.7.8.5
   Glycerol-3-phosphate + CDP-1,2-ditetradec-7-enoylglycerol <-> CMP + Phosphatidylglycerophosphate ditetradec-7-enoyl  (cytosol)
   Genes: 1051655_._5_._peg_._848

28. Phosphatidylglycerol synthase (n-C14:0), EC 2.7.8.5
   Glycerol-3-phosphate + CDP-1,2-ditetradecanoylglycerol <-> CMP + Phosphatidylglycerophosphate ditetradecanoyl  (cytosol)
   Genes: 1051655_._5_._peg_._848

29. isoheptadecanoyl-CDPdiacylglycerol:sn-glycerol-3-phosphate 3-phosphatidyltransferase, EC 2.7.8.5
   Glycerol-3-phosphate + CDP-1,2-diisoheptadecanoylglycerol <-> CMP + Diisoheptadecanoylphosphatidylglycerophosphate  (cytosol)
   Genes: 1051655_._5_._peg_._848

30. isoheptadecanoyl-Phosphatidylglycerophosphate phosphohydrolase, EC 3.1.3.27
   H2O + Diisoheptadecanoylphosphatidylglycerophosphate -> Phosphate + H+ + Diisoheptadecanoylphosphatidylglycerol  (cytosol)

31. isoheptadecanoyl-cardiolipin synthase
   2 Diisoheptadecanoylphosphatidylglycerol -> Glycerol + Isoheptadecanoylcardiolipin (B. subtilis)  (cytosol)

32. GramPositiveBiomass auto biomass
   41.2914 ATP + 0.00793966 NAD + 0.00793966 NADP + 0.00793966 CoA + 0.00793966 FAD + 0.00793966 Pyridoxal phosphate + 0.00793966 S-Adenosyl-L-methionine + 0.261005 L-Glutamate + 0.00793966 Heme + 0.00793966 Mn2+ + 0.409331 Glycine + 0.00793966 Zn2+ + 0.267561 L-Alanine + 0.0424026 GTP + 0.323695 L-Lysine + 0.148326 L-Aspartate + 0.00793966 GSH + 0.00793966 Sulfate + 0.193398 L-Arginine + 0.0261242 CTP + 0.261005 L-Glutamine + 0.216753 L-Serine + 0.00793966 TPP + 0.00793966 Cu2+ + 0.113498 L-Methionine + 0.0282247 UTP + 0.00793966 Ca2+ + 0.0544956 L-Tryptophan + 0.176189 L-Phenylalanine + 41.257 H+ + 0.11104 L-Tyrosine + 0.056954 L-Cysteine + 0.00793966 Tetrahydrofolate + 0.00793966 Cl- + 0.34746 L-Leucine + 0.01441 dATP + 0.00793966 Putrescine + 0.0819482 L-Histidine + 0.161028 L-Proline + 0.148326 L-Asparagine + 0.00793966 Co2+ + 0.307716 L-Valine + 0.186842 L-Threonine + 0.00793966 Calomide + 0.00793966 10-Formyltetrahydrofolate + 0.00793966 K+ + 0.00793966 Riboflavin + 0.0124643 dGTP + 0.00793966 Mg + 0.00793966 Spermidine + 0.270429 L-Isoleucine + 0.00793966 5-Methyltetrahydrofolate + 0.0124643 dCTP + 0.01441 TTP + 0.00793966 Siroheme + 0.00180606 Bactoprenyl diphosphate + 0.00793966 Fe2+ + 0.00793966 fe3 + 0.00180606 tcam + 0.00793966 ACP + 0.00793966 2-Demethylmenaquinone 8 + 0.00793966 Menaquinone 8 + 0.00858713 phosphatidylethanolamine dioctadecanoyl + 0.00858713 Phosphatidylglycerol dioctadecanoyl + 0.00793966 Ubiquinone-8 + 0.00180606 Peptidoglycan polymer (n subunits) + 0.00180606 glycerol teichoic acid (n=45), linked, unsubstituted + 0.00180606 glycerol teichoic acid (n=45), linked, D-ala substituted + 0.00180606 glycerol teichoic acid (n=45), linked, glucose substituted + 0.00858713 Diisoheptadecanoylphosphatidylethanolamine + 0.00858713 Dianteisoheptadecanoylphosphatidylethanolamine + 0.00858713 Diisoheptadecanoylphosphatidylglycerol + 0.00858713 Dianteisoheptadecanoylphosphatidylglycerol + 0.00180606 Stearoyllipoteichoic acid (n=24), linked, unsubstituted + 0.00180606 Isoheptadecanoyllipoteichoic acid (n=24), linked, unsubstituted + 0.00180606 Anteisoheptadecanoyllipoteichoic acid (n=24), linked, unsubstituted + 0.00180606 Stearoyllipoteichoic acid (n=24), linked, glucose substituted + 0.00180606 Isoheptadecanoyllipoteichoic acid (n=24), linked, glucose substituted + 0.00180606 Anteisoheptadecanoyllipoteichoic acid (n=24), linked, glucose substituted + 0.00180606 Stearoyllipoteichoic acid (n=24), linked, N-acetyl-D-glucosamine + 0.00180606 Isoheptadecanoyllipoteichoic acid (n=24), linked, N-acetyl-D-glucosamine + 0.00180606 Anteisoheptadecanoyllipoteichoic acid (n=24), linked, N-acetyl-D-glucosamine + 0.00180606 Stearoyllipoteichoic acid (n=24), linked, D-alanine substituted + 0.00180606 Isoheptadecanoyllipoteichoic acid (n=24), linked, D-alanine substituted + 0.00180606 Anteisoheptadecanoyllipoteichoic acid (n=24), linked, D-alanine substituted + 0.00858713 Stearoylcardiolipin (B. subtilis) + 0.00858713 Isoheptadecanoylcardiolipin (B. subtilis) + 0.00858713 Anteisoheptadecanoylcardiolipin (B. subtilis) + Protein biosynthesis + DNA replication + RNA transcription -> 45.354 H2O + 41.257 ADP + 41.2491 Phosphate + 0.184895 PPi + 0.00793966 Dimethylbenzimidazole + 0.00793966 Cobinamide + Biomass + 0.00793966 apo-ACP + 0.00722423 Peptidoglycan polymer (n-1 subunits)  (cytosol)

33. Peptidoglycan subunit synthesis
   Undecaprenyl-diphospho-N-acetylmuramoyl--N-acetylglucosamine-L-ala-D-glu-meso-2-6-diaminopimeloyl-D-ala-D-ala + Peptidoglycan polymer (n-1 subunits) <-> Bactoprenyl diphosphate + Peptidoglycan polymer (n subunits)  (cytosol)
   Genes: 1051655_._5_._peg_._1479 or 1051655_._5_._peg_._1729 or 1051655_._5_._peg_._745

34. Teichoic acid (unsubstituted) export, EC 3.6.3.40
   Prenol-45n teichoic acid + Peptidoglycan polymer (n-1 subunits) -> H+ + Undecaprenylphosphate + glycerol teichoic acid (n=45), linked, unsubstituted  (cytosol)

35. Teichoic acid (D-alanine substituted) export, EC 3.6.3.40
   Prenol-45n teichoic acid-alanine substituted + Peptidoglycan polymer (n-1 subunits) -> H+ + Undecaprenylphosphate + glycerol teichoic acid (n=45), linked, D-ala substituted  (cytosol)

36. Teichoic acid (glucose substituted) export, EC 3.6.3.40
   Prenol-45n teichoic acid-glucose substituted + Peptidoglycan polymer (n-1 subunits) -> H+ + Undecaprenylphosphate + glycerol teichoic acid (n=45), linked, glucose substituted  (cytosol)

37. isotetradecanoyl-CDPdiacylglycerol:sn-glycerol-3-phosphate 3-phosphatidyltransferase, EC 2.7.8.5
   Glycerol-3-phosphate + CDP-1,2-diisotetradecanoylglycerol <-> CMP + Diisotetradecanoylphosphatidylglycerophosphate  (cytosol)
   Genes: 1051655_._5_._peg_._848

38. Phosphatidylglycerol synthase (n-C12:0), EC 2.7.8.5
   Glycerol-3-phosphate + CDP-1,2-didodecanoylglycerol <-> CMP + Phosphatidylglycerophosphate didodecanoyl  (cytosol)
   Genes: 1051655_._5_._peg_._848

39. Phosphatidylglycerol synthase (n-C16:1), EC 2.7.8.5
   Glycerol-3-phosphate + CDP-1,2-dihexadec-9-enoylglycerol <-> CMP + Phosphatidylglycerophosphate dihexadec-9-enoyl  (cytosol)
   Genes: 1051655_._5_._peg_._848

40. isoheptadecanoyl-glycerol-3-phosphate O-acyltransferase, EC 2.3.1.15
   Glycerol-3-phosphate + fa11coa -> CoA + 1-isoheptadecanoyl-sn-glycerol 3-phosphate  (cytosol)

41. isoheptadecanoyl-1-acylglycerol-3-phosphate O-acyltransferase, EC 2.3.1.51
   fa11coa + 1-isoheptadecanoyl-sn-glycerol 3-phosphate -> CoA + H+ + 1,2-diisoheptadecanoyl-sn-glycerol 3-phosphate  (cytosol)

42. isoheptadecanoyl-Diacylglycerol kinase, EC 2.7.1.107
   ATP + 1,2-Diisoheptadecanoyl-sn-glycerol <-> ADP + 1,2-diisoheptadecanoyl-sn-glycerol 3-phosphate  (cytosol)
   Genes: 1051655_._5_._peg_._1510

43. isoheptadecanoyl-phosphatidate cytidylyltransferase, EC 2.7.7.41
   CTP + 1,2-diisoheptadecanoyl-sn-glycerol 3-phosphate <-> PPi + H+ + CDP-1,2-diisoheptadecanoylglycerol  (cytosol)
   Genes: 1051655_._5_._peg_._1576

44. isoheptadecanoyl-CDPdiacylglycerol-serine O-phosphatidyltransferase, EC 2.7.8.8
   L-Serine + CDP-1,2-diisoheptadecanoylglycerol -> CMP + 2 H+ + Diisoheptadecanoylphosphatidylserine  (cytosol)

45. isoheptadecanoyl-phosphatidylserine decarboxylase, EC 4.1.1.65
   2 H+ + Diisoheptadecanoylphosphatidylserine -> CO2 + Diisoheptadecanoylphosphatidylethanolamine  (cytosol)

46. Lysophospholipase L2 (2-acylglycerophosphotidate, n-C18:0), EC 3.1.1.5
   2 H+ + Glycerol-3-phosphate + ocdca -> H2O + 2-octadecanoyl-sn-glycerol 3-phosphate  (cytosol)

47. Phospholipase A1 (phosphatidate, n-C18:0) (periplasm), EC 3.1.1.32
   H+ + ocdca + 2-octadecanoyl-sn-glycerol 3-phosphate -> H2O + 1,2-dioctadecanoyl-sn-glycerol 3-phosphate  (cytosol)

48. CDP-diacylglycerol synthetase (n-C18:0), EC 2.7.7.41
   CTP + 1,2-dioctadecanoyl-sn-glycerol 3-phosphate <-> PPi + H+ + CDP-1,2-dioctadecanoylglycerol  (cytosol)
   Genes: 1051655_._5_._peg_._1576

49. diacylglycerol kinase (n-C18:0), EC 2.7.1.107
   ATP + 1,2-Diacyl-sn-glycerol dioctadecanoyl <-> ADP + 1,2-dioctadecanoyl-sn-glycerol 3-phosphate  (cytosol)
   Genes: 1051655_._5_._peg_._1510

50. anteisoheptadecanoyl-CDPdiacylglycerol-serine O-phosphatidyltransferase, EC 2.7.8.8
   L-Serine + CDP-1,2-dianteisoheptadecanoylglycerol -> CMP + 2 H+ + Dianteisoheptadecanoylphosphatidylserine  (cytosol)

51. anteisoheptadecanoyl-phosphatidylserine decarboxylase, EC 4.1.1.65
   2 H+ + Dianteisoheptadecanoylphosphatidylserine -> CO2 + Dianteisoheptadecanoylphosphatidylethanolamine  (cytosol)

52. 12-methyl-tetra-decanoyl-ACP:[acyl-carrier-protein] transferase, EC 2.3.1.0
   CoA + 2 H+ + 12-methyl-tetra-decanoyl-ACP <-> fa4coa + ACP  (cytosol)
   Genes: 1051655_._5_._peg_._2101

53. 12-methyl-tridecanoyl-ACP:[acyl-carrier-protein] transferase, EC 2.3.1.0
   CoA + 2 H+ + 12-methyl-tridecanoyl-ACP <-> fa1coa + ACP  (cytosol)
   Genes: 1051655_._5_._peg_._2101

54. 15-methyl-hexa-decanoyl-ACP:[acyl-carrier-protein] transferase, EC 2.3.1.0
   CoA + 2 H+ + 15-methyl-hexa-decanoyl-ACP <-> fa11coa + ACP  (cytosol)
   Genes: 1051655_._5_._peg_._2101

55. 3-methylbutanoyl-CoA:[acyl-carrier-protein] transferase, EC 2.3.1.0
   Isovaleryl-CoA + ACP <-> CoA + H+ + isovaleryl-ACP  (cytosol)
   Genes: 1051655_._5_._peg_._2101

56. 3-methylbutanoyl-ACP:malonyl-[acyl-carrier-protein] C-acyltransferase (decarboxylating), EC 2.3.1.0
   Malonyl-acyl-carrierprotein- + isovaleryl-ACP -> CO2 + ACP + 5-methyl-3-oxo-hexanoyl-ACP  (cytosol)
   Genes: 1051655_._5_._peg_._2099 and 1051655_._5_._peg_._2104

57. 5-methyl-3-oxo-hexanoyl-ACP:NADP+ oxidoreductase, EC 1.1.1.0
   NADPH + H+ + 5-methyl-3-oxo-hexanoyl-ACP -> NADP + 5-methyl-3-hydroxy-hexanoyl-ACP  (cytosol)

58. 5-methyl-3-hydroxy-hexanoyl-ACP hydro-lyase, EC 4.2.1.0
   5-methyl-3-hydroxy-hexanoyl-ACP -> H2O + 5-methyl-trans-hex-2-enoyl-ACP  (cytosol)

59. 5-methyl-trans-hex-2-enoyl-ACP:NAD+ oxidoreductase (A-specific), EC 1.3.1.0
   NADH + H+ + 5-methyl-trans-hex-2-enoyl-ACP -> NAD + 5-methyl-hexanoyl-ACP  (cytosol)

60. 5-methyl-hexanoyl-ACP:malonyl-[acyl-carrier-protein] C-acyltransferase (decarboxylating), EC 2.3.1.0
   Malonyl-acyl-carrierprotein- + 5-methyl-hexanoyl-ACP -> CO2 + ACP + 7-methyl-3-oxo-octanoyl-ACP  (cytosol)
   Genes: 1051655_._5_._peg_._2099 and 1051655_._5_._peg_._2104

61. 7-methyl-3-oxo-octanoyl-ACP:NADP+ oxidoreductase, EC 1.1.1.0
   NADPH + H+ + 7-methyl-3-oxo-octanoyl-ACP -> NADP + 7-methyl-3-hydroxy-octanoyl-ACP  (cytosol)

62. 7-methyl-3-hydroxy-octanoyl-ACP hydro-lyase, EC 4.2.1.0
   7-methyl-3-hydroxy-octanoyl-ACP -> H2O + 7-methyl-trans-oct-2-enoyl-ACP  (cytosol)

63. 7-methyl-trans-oct-2-enoyl-ACP:NAD+ oxidoreductase (A-specific), EC 1.3.1.0
   NADH + H+ + 7-methyl-trans-oct-2-enoyl-ACP -> NAD + 7-methyl-octanoyl-ACP  (cytosol)

64. 7-methyl-octanoyl-ACP:malonyl-[acyl-carrier-protein] C-acyltransferase (decarboxylating), EC 2.3.1.0
   Malonyl-acyl-carrierprotein- + 7-methyl-octanoyl-ACP -> CO2 + ACP + 9-methyl-3-oxo-decanoyl-ACP  (cytosol)
   Genes: 1051655_._5_._peg_._2099 and 1051655_._5_._peg_._2104

65. 9-methyl-3-oxo-decanoyl-ACP:NADP+ oxidoreductase, EC 1.1.1.0
   NADPH + H+ + 9-methyl-3-oxo-decanoyl-ACP -> NADP + 9-methyl-3-hydroxy-decanoyl-ACP  (cytosol)

66. 9-methyl-3-hydroxy-decanoyl-ACP hydro-lyase, EC 4.2.1.0
   9-methyl-3-hydroxy-decanoyl-ACP -> H2O + 9-methyl-trans-dec-2-enoyl-ACP  (cytosol)

67. 9-methyl-trans-dec-2-enoyl-ACP:NADP+ oxidoreductase (A-specific), EC 1.3.1.0
   NADPH + H+ + 9-methyl-trans-dec-2-enoyl-ACP -> NADP + 9-methyl-decanoyl-ACP  (cytosol)

68. 9-methyl-decanoyl-ACP:malonyl-[acyl-carrier-protein] C-acyltransferase (decarboxylating), EC 2.3.1.0
   Malonyl-acyl-carrierprotein- + 9-methyl-decanoyl-ACP -> CO2 + ACP + 11-methyl-3-oxo-dodecanoyl-ACP  (cytosol)
   Genes: 1051655_._5_._peg_._2099 and 1051655_._5_._peg_._2104

69. 11-methyl-3-oxo-dodecanoyl-ACP:NADP+ oxidoreductase, EC 1.1.1.0
   NADPH + H+ + 11-methyl-3-oxo-dodecanoyl-ACP -> NADP + 11-methyl-3-hydroxy-dodecanoyl-ACP  (cytosol)

70. 11-methyl-3-hydroxy-dodecanoyl-ACP hydro-lyase, EC 4.2.1.0
   11-methyl-3-hydroxy-dodecanoyl-ACP -> H2O + 11-methyl-trans-dodec-2-enoyl-ACP  (cytosol)

71. 11-methyl-trans-dodec-2-enoyl-ACP:NADP+ oxidoreductase (A-specific), EC 1.3.1.0
   NADPH + H+ + 11-methyl-trans-dodec-2-enoyl-ACP -> NADP + 11-methyl-dodecanoyl-ACP  (cytosol)

72. 11-methyl-dodecanoyl-ACP:malonyl-[acyl-carrier-protein] C-acyltransferase (decarboxylating), EC 2.3.1.0
   Malonyl-acyl-carrierprotein- + 11-methyl-dodecanoyl-ACP -> CO2 + ACP + 13-methyl-3-oxo-tetra-decanoyl-ACP  (cytosol)
   Genes: 1051655_._5_._peg_._2099 and 1051655_._5_._peg_._2104

73. 13-methyl-3-oxo-tetra-decanoyl-ACP:NADP+ oxidoreductase, EC 1.1.1.0
   NADPH + H+ + 13-methyl-3-oxo-tetra-decanoyl-ACP -> NADP + 13-methyl-3-hydroxy-tetra-decanoyl-ACP  (cytosol)

74. 13-methyl-3-hydroxy-tetra-decanoyl-ACP hydro-lyase, EC 4.2.1.0
   13-methyl-3-hydroxy-tetra-decanoyl-ACP -> H2O + 13-methyl-trans-tetra-dec-2-enoyl-ACP  (cytosol)

75. 13-methyl-trans-tetra-dec-2-enoyl-ACP:NAD+ oxidoreductase (A-specific), EC 1.3.1.0
   NADH + H+ + 13-methyl-trans-tetra-dec-2-enoyl-ACP -> NAD + 13-methyl-tetra-decanoyl-ACP  (cytosol)

76. 13-methyl-tetra-decanoyl-ACP:malonyl-[acyl-carrier-protein] C-acyltransferase (decarboxylating), EC 2.3.1.0
   Malonyl-acyl-carrierprotein- + 13-methyl-tetra-decanoyl-ACP -> CO2 + ACP + 15-methyl-3-oxo-hexa-decanoyl-ACP  (cytosol)
   Genes: 1051655_._5_._peg_._2099 and 1051655_._5_._peg_._2104

77. 15-methyl-3-oxo-hexa-decanoyl-ACP:NADP+ oxidoreductase, EC 1.1.1.0
   NADPH + H+ + 15-methyl-3-oxo-hexa-decanoyl-ACP -> NADP + 15-methyl-3-hydroxy-hexa-decanoyl-ACP  (cytosol)

78. 15-methyl-3-hydroxy-hexa-decanoyl-ACP hydro-lyase, EC 4.2.1.0
   15-methyl-3-hydroxy-hexa-decanoyl-ACP -> H2O + 15-methyl-trans-hexa-dec-2-enoyl-ACP  (cytosol)

79. 15-methyl-trans-hexa-dec-2-enoyl-ACP:NADP+ oxidoreductase (A-specific), EC 1.3.1.0
   NADPH + H+ + 15-methyl-trans-hexa-dec-2-enoyl-ACP -> NADP + 15-methyl-hexa-decanoyl-ACP  (cytosol)

80. 4-methyl-3-oxo-hexanoyl-ACP:NADP+ oxidoreductase, EC 1.1.1.0
   NADPH + H+ + 4-methyl-3-oxo-hexanoyl-ACP -> NADP + 4-methyl-3-hydroxy-hexanoyl-ACP  (cytosol)

81. 4-methyl-3-hydroxy-hexanoyl-ACP hydro-lyase, EC 4.2.1.0
   4-methyl-3-hydroxy-hexanoyl-ACP -> H2O + 4-methyl-trans-hex-2-enoyl-ACP  (cytosol)

82. 4-methyl-trans-hex-2-enoyl-ACP:NADP+ oxidoreductase (A-specific), EC 1.3.1.0
   NADPH + H+ + 4-methyl-trans-hex-2-enoyl-ACP -> NADP + 4-methyl-hexanoyl-ACP  (cytosol)

83. 4-methyl-hexanoyl-ACP:malonyl-[acyl-carrier-protein] C-acyltransferase (decarboxylating), EC 2.3.1.0
   Malonyl-acyl-carrierprotein- + 4-methyl-hexanoyl-ACP -> CO2 + ACP + 6-methyl-3-oxo-octanoyl-ACP  (cytosol)
   Genes: 1051655_._5_._peg_._2099 and 1051655_._5_._peg_._2104

84. 6-methyl-3-oxo-octanoyl-ACP:NADP+ oxidoreductase, EC 1.1.1.0
   NADPH + H+ + 6-methyl-3-oxo-octanoyl-ACP -> NADP + 6-methyl-3-hydroxy-octanoyl-ACP  (cytosol)

85. 6-methyl-3-hydroxy-octanoyl-ACP hydro-lyase, EC 4.2.1.0
   6-methyl-3-hydroxy-octanoyl-ACP -> H2O + 6-methyl-trans-oct-2-enoyl-ACP  (cytosol)

86. 6-methyl-trans-oct-2-enoyl-ACP:NADP+ oxidoreductase (A-specific), EC 1.3.1.0
   NADPH + H+ + 6-methyl-trans-oct-2-enoyl-ACP -> NADP + 6-methyl-octanoyl-ACP  (cytosol)

87. 6-methyl-octanoyl-ACP:malonyl-[acyl-carrier-protein] C-acyltransferase (decarboxylating), EC 2.3.1.0
   Malonyl-acyl-carrierprotein- + 6-methyl-octanoyl-ACP -> CO2 + ACP + 8-methyl-3-oxo-decanoyl-ACP  (cytosol)
   Genes: 1051655_._5_._peg_._2099 and 1051655_._5_._peg_._2104

88. 8-methyl-3-oxo-decanoyl-ACP:NADP+ oxidoreductase, EC 1.1.1.0
   NADPH + H+ + 8-methyl-3-oxo-decanoyl-ACP -> NADP + 8-methyl-3-hydroxy-decanoyl-ACP  (cytosol)

89. 8-methyl-3-hydroxy-decanoyl-ACP hydro-lyase, EC 4.2.1.0
   8-methyl-3-hydroxy-decanoyl-ACP -> H2O + 8-methyl-trans-dec-2-enoyl-ACP  (cytosol)

90. 8-methyl-trans-dec-2-enoyl-ACP:NAD+ oxidoreductase (A-specific), EC 1.3.1.0
   NADH + H+ + 8-methyl-trans-dec-2-enoyl-ACP -> NAD + 8-methyl-decanoyl-ACP  (cytosol)

91. 8-methyl-decanoyl-ACP:malonyl-[acyl-carrier-protein] C-acyltransferase (decarboxylating), EC 2.3.1.0
   Malonyl-acyl-carrierprotein- + 8-methyl-decanoyl-ACP -> CO2 + ACP + 10-methyl-3-oxo-dodecanoyl-ACP  (cytosol)
   Genes: 1051655_._5_._peg_._2099 and 1051655_._5_._peg_._2104

92. 10-methyl-3-oxo-dodecanoyl-ACP:NADP+ oxidoreductase, EC 1.1.1.0
   NADPH + H+ + 10-methyl-3-oxo-dodecanoyl-ACP -> NADP + 10-methyl-3-hydroxy-dodecanoyl-ACP  (cytosol)

93. 10-methyl-3-hydroxy-dodecanoyl-ACP hydro-lyase, EC 4.2.1.0
   10-methyl-3-hydroxy-dodecanoyl-ACP -> H2O + 10-methyl-trans-dodec-2-enoyl-ACP  (cytosol)

94. 10-methyl-trans-dodec-2-enoyl-ACP:NAD+ oxidoreductase (A-specific), EC 1.3.1.0
   NADH + H+ + 10-methyl-trans-dodec-2-enoyl-ACP -> NAD + 10-methyl-dodecanoyl-ACP  (cytosol)

95. 10-methyl-dodecanoyl-ACP:malonyl-[acyl-carrier-protein] C-acyltransferase (decarboxylating), EC 2.3.1.0
   Malonyl-acyl-carrierprotein- + 10-methyl-dodecanoyl-ACP -> CO2 + ACP + 12-methyl-3-oxo-tetra-decanoyl-ACP  (cytosol)
   Genes: 1051655_._5_._peg_._2099 and 1051655_._5_._peg_._2104

96. 12-methyl-3-oxo-tetra-decanoyl-ACP:NADP+ oxidoreductase, EC 1.1.1.0
   NADPH + H+ + 12-methyl-3-oxo-tetra-decanoyl-ACP -> NADP + 12-methyl-3-hydroxy-tetra-decanoyl-ACP  (cytosol)

97. 12-methyl-3-hydroxy-tetra-decanoyl-ACP hydro-lyase, EC 4.2.1.0
   12-methyl-3-hydroxy-tetra-decanoyl-ACP -> H2O + 12-methyl-trans-tetra-dec-2-enoyl-ACP  (cytosol)

98. 12-methyl-trans-tetra-dec-2-enoyl-ACP:NAD+ oxidoreductase (A-specific), EC 1.3.1.0
   NADH + H+ + 12-methyl-trans-tetra-dec-2-enoyl-ACP -> NAD + 12-methyl-tetra-decanoyl-ACP  (cytosol)

99. 12-methyl-tetra-decanoyl-ACP:malonyl-[acyl-carrier-protein] C-acyltransferase (decarboxylating), EC 2.3.1.0
   Malonyl-acyl-carrierprotein- + 12-methyl-tetra-decanoyl-ACP -> CO2 + ACP + 14-methyl-3-oxo-hexa-decanoyl-ACP  (cytosol)
   Genes: 1051655_._5_._peg_._2099 and 1051655_._5_._peg_._2104

100. 14-methyl-3-oxo-hexa-decanoyl-ACP:NADP+ oxidoreductase, EC 1.1.1.0
   NADPH + H+ + 14-methyl-3-oxo-hexa-decanoyl-ACP -> NADP + 14-methyl-3-hydroxy-hexa-decanoyl-ACP  (cytosol)

101. 14-methyl-3-hydroxy-hexa-decanoyl-ACP hydro-lyase, EC 4.2.1.0
   14-methyl-3-hydroxy-hexa-decanoyl-ACP -> H2O + 14-methyl-trans-hexa-dec-2-enoyl-ACP  (cytosol)

102. 14-methyl-trans-hexa-dec-2-enoyl-ACP:NAD+ oxidoreductase (A-specific), EC 1.3.1.0
   NADH + H+ + 14-methyl-trans-hexa-dec-2-enoyl-ACP -> NAD + 14-methyl-hexa-decanoyl-ACP  (cytosol)

103. DNA replication
   -> DNA replication  (cytosol)
   Genes: (1051655_._5_._peg_._10 or 1051655_._5_._peg_._12 or 1051655_._5_._peg_._2273) and (1051655_._5_._peg_._1707 or 1051655_._5_._peg_._526) and 1051655_._5_._peg_._1 and 1051655_._5_._peg_._1012 and 1051655_._5_._peg_._1322 and 1051655_._5_._peg_._1360 and 1051655_._5_._peg_._1367 and 1051655_._5_._peg_._1368 and 1051655_._5_._peg_._1378 and 1051655_._5_._peg_._1398 and 1051655_._5_._peg_._1406 and 1051655_._5_._peg_._1407 and 1051655_._5_._peg_._1603 and 1051655_._5_._peg_._1625 and 1051655_._5_._peg_._2 and 1051655_._5_._peg_._2222 and 1051655_._5_._peg_._2228 and 1051655_._5_._peg_._7 and 1051655_._5_._peg_._8

104. aminopeptidase, EC 3.4.13.18
   H2O + gly-asp-L <-> Glycine + L-Aspartate  (cytosol)
   Genes: 1051655_._5_._peg_._1048 or (1051655_._5_._peg_._1647 or 1051655_._5_._peg_._306)

105. Gly-Phe aminopeptidase, EC 3.4.11.2
   H2O + Gly-Phe <-> Glycine + L-Phenylalanine  (cytosol)
   Genes: 1051655_._5_._peg_._1048 or (1051655_._5_._peg_._1647 or 1051655_._5_._peg_._306)

106. aminopeptidase, EC 3.4.13.18
   H2O + L-alanylglycine <-> Glycine + L-Alanine  (cytosol)
   Genes: 1051655_._5_._peg_._1048 or (1051655_._5_._peg_._1647 or 1051655_._5_._peg_._306)

107. Gly-Try aminopeptidase, EC 3.4.11.2
   H2O + Gly-Tyr <-> Glycine + L-Tyrosine  (cytosol)
   Genes: 1051655_._5_._peg_._1048 or (1051655_._5_._peg_._1647 or 1051655_._5_._peg_._306)

108. aminopeptidase, EC 3.4.13.18
   H2O + Gly-Gln <-> Glycine + L-Glutamine  (cytosol)
   Genes: 1051655_._5_._peg_._1048 or (1051655_._5_._peg_._1647 or 1051655_._5_._peg_._306)

109. Gly-Cys aminopeptidase, EC 3.4.11.2
   H2O + Gly-Cys <-> Glycine + L-Cysteine  (cytosol)
   Genes: 1051655_._5_._peg_._1048 or (1051655_._5_._peg_._1647 or 1051655_._5_._peg_._306)

110. methionyl aminopeptidase
   H2O + gly-glu-L <-> L-Glutamate + Glycine  (cytosol)
   Genes: 1051655_._5_._peg_._1048 or (1051655_._5_._peg_._1647 or 1051655_._5_._peg_._306)

111. 10-Formyltetrahydrofolate:L-glutamate ligase (ADP-forming), EC 6.3.2.12, 6.3.2.17
   ATP + L-Glutamate + 10-Formyltetrahydrofolate -> ADP + Phosphate + H+ + 10-Formyl-THF-L-glutamate  (cytosol)
   Genes: 1051655_._5_._peg_._1249 and 1051655_._5_._peg_._1249

112. methionyl aminopeptidase
   H2O + ala-L-glu-L <-> L-Glutamate + L-Alanine  (cytosol)
   Genes: 1051655_._5_._peg_._1048 or (1051655_._5_._peg_._1647 or 1051655_._5_._peg_._306)

113. 4-Hydroxy-L-glutamate:2-oxoglutarate aminotransferase, EC 2.6.1.23
   2-Oxoglutarate + 4-Hydroxy-L-glutamate <-> L-Glutamate + 4-Hydroxy-2-oxoglutarate  (cytosol)
   Genes: 1051655_._5_._peg_._1484 or 1051655_._5_._peg_._305

114. ATP:L-glutamate 1-phosphotransferase, EC 2.7.2.13
   ATP + L-Glutamate + H+ <-> ADP + L-Glutamyl 1-phosphate  (cytosol)
   Genes: 1051655_._5_._peg_._897

115. methionyl aminopeptidase
   H2O + ala-L-Thr-L <-> L-Alanine + L-Threonine  (cytosol)
   Genes: 1051655_._5_._peg_._1048 or (1051655_._5_._peg_._1647 or 1051655_._5_._peg_._306)

116. aminopeptidase, EC 3.4.13.18
   H2O + Ala-Gln <-> L-Alanine + L-Glutamine  (cytosol)
   Genes: 1051655_._5_._peg_._1048 or (1051655_._5_._peg_._1647 or 1051655_._5_._peg_._306)

117. aminopeptidase, EC 3.4.13.18
   H2O + ala-L-asp-L <-> L-Alanine + L-Aspartate  (cytosol)
   Genes: 1051655_._5_._peg_._1048 or (1051655_._5_._peg_._1647 or 1051655_._5_._peg_._306)

118. aminopeptidase, EC 3.4.13.18
   H2O + Ala-His <-> L-Alanine + L-Histidine  (cytosol)
   Genes: 1051655_._5_._peg_._1048 or (1051655_._5_._peg_._1647 or 1051655_._5_._peg_._306)

119. methionyl aminopeptidase
   H2O + H+ + met-L-ala-L <-> L-Alanine + L-Methionine  (cytosol)
   Genes: 1051655_._5_._peg_._1048 or (1051655_._5_._peg_._1647 or 1051655_._5_._peg_._306)

120. aminopeptidase, EC 3.4.13.18
   H2O + Gly-Met <-> Glycine + L-Methionine  (cytosol)
   Genes: 1051655_._5_._peg_._1048 or (1051655_._5_._peg_._1647 or 1051655_._5_._peg_._306)

121. Gly-Leu aminopeptidase, EC 3.4.11.2
   H2O + Gly-Leu <-> Glycine + L-Leucine  (cytosol)
   Genes: 1051655_._5_._peg_._1048 or (1051655_._5_._peg_._1647 or 1051655_._5_._peg_._306)

122. Glycodeoxycholate amidohydrolase, EC 3.5.1.24
   H2O + Glycodeoxycholate <-> Glycine + Deoxycholate  (cytosol)
   Genes: 1051655_._5_._peg_._1072 or 1051655_._5_._peg_._420

123. methionyl aminopeptidase
   H2O + gly-asn-L <-> Glycine + L-Asparagine  (cytosol)
   Genes: 1051655_._5_._peg_._1048 or (1051655_._5_._peg_._1647 or 1051655_._5_._peg_._306)

124. Taurodeoxycholate amidohydrolase, EC 3.5.1.24
   H2O + Taurodeoxycholate <-> Taurine + Deoxycholate  (cytosol)
   Genes: 1051655_._5_._peg_._1072 or 1051655_._5_._peg_._420

125. N(alpha)-Benzyloxycarbonyl-L-leucine urethanehydrolase, EC 3.5.1.64
   H2O + H+ + N(alpha)-Benzyloxycarbonyl-L-leucine <-> CO2 + L-Leucine + Phenylcarbinol  (cytosol)
   Genes: 1051655_._5_._peg_._1548

126. L-Histidinol:NAD+ oxidoreductase, EC 1.1.1.23
   H2O + 2 NAD + L-Histidinol <-> 2 NADH + 3 H+ + L-Histidine  (cytosol)
   Genes: 1051655_._5_._peg_._1432

127. thiazole phosphate synthesis
   ATP + L-Tyrosine + L-Cysteine + 1-deoxy-D-xylulose5-phosphate -> H2O + CO2 + PPi + AMP + L-Alanine + 2 H+ + 4-Methyl-5--2-phosphoethyl-thiazole + 4-Hydroxy-benzylalcohol  (cytosol)
   Genes: 1051655_._5_._peg_._1289

128. ATP:guanidinoethyyl-methyl-phosphate phosphotransferase, EC 2.7.3.7
   ATP + Guanidinoethyl methyl phosphate <-> ADP + H+ + N'-Phosphoguanidinoethyl methyl phosphate  (cytosol)
   Genes: 1051655_._5_._peg_._2595

129. ATP:D-ribose-5-phosphate 1-phosphotransferase, EC 2.7.1.18
   ATP + H+ + ribose-5-phosphate <-> ADP + Ribose 1,5-bisphosphate  (cytosol)
   Genes: 1051655_._5_._peg_._1112

130. isopentadecanoyl-lipoteichoic acid synthesis (n=24), linked, glucose substituted, EC 2.4.1.52
   24 UDP-glucose + Isopentadecanoyllipoteichoic acid (n=24), linked, unsubstituted <-> 24 UDP + Isopentadecanoyllipoteichoic acid (n=24), linked, glucose substituted  (cytosol)
   Genes: 1051655_._5_._peg_._792 or 1051655_._5_._peg_._793

131. rxn03463, EC 2.4.99.8
   CMP-N-acetylneuraminate + GT1a <-> CMP + H+ + GQ1  (cytosol)
   Genes: 1051655_._5_._peg_._1636 or 1051655_._5_._peg_._1638

132. Acylneuraminyl hydrolase, EC 3.2.1.18
   Neu5Ac + GT1b <-> H2O + GQ1  (cytosol)
   Genes: 1051655_._5_._peg_._475 or 1051655_._5_._peg_._634

133. Lactose galactohydrolase, EC 3.2.1.108, 3.2.1.23
   H2O + LACT <-> D-Glucose + Galactose  (cytosol)
   Genes: 1051655_._5_._peg_._299 or 1051655_._5_._peg_._299

134. Maltodextrin glucosidase (maltopentaose)
   H2O + Maltopentaose <-> D-Glucose + Maltotetraose  (cytosol)
   Genes: 1051655_._5_._peg_._2663 or 1051655_._5_._peg_._909

135. Maltodextrin glucosidase (maltohexaose)
   H2O + Maltohexaose <-> D-Glucose + Maltopentaose  (cytosol)
   Genes: 1051655_._5_._peg_._2663 or 1051655_._5_._peg_._909

136. Maltodextrin glucosidase (maltotetraose)
   H2O + Maltotetraose <-> D-Glucose + Amylotriose  (cytosol)
   Genes: 1051655_._5_._peg_._2663 or 1051655_._5_._peg_._909

137. D-glucose aldose-ketose-isomerase, EC 5.3.1.5
   D-Glucose <-> D-Fructose  (cytosol)
   Genes: 1051655_._5_._peg_._1083

138. Maltodextrin glucosidase (maltoheptaose)
   H2O + Maltoheptaose <-> D-Glucose + Maltohexaose  (cytosol)
   Genes: 1051655_._5_._peg_._2663 or 1051655_._5_._peg_._909

139. beta-glucosidase (methyl-alpha-D-glucoside), EC 3.2.1.21
   H2O + alpha-Methyl-D-glucoside <-> D-Glucose + Methanol  (cytosol)
   Genes: 1051655_._5_._peg_._475 or 1051655_._5_._peg_._634

140. beta-glucosidase, EC 3.2.1.21
   H2O + beta-Methylglucoside <-> D-Glucose + Methanol  (cytosol)
   Genes: 1051655_._5_._peg_._475 or 1051655_._5_._peg_._634

141. Gal-beta1->3GalNAc-beta1->4Gal-beta1->4Glc-beta1->1'Cer galactohydrolase, EC 3.2.1.23
   H2O + GA1 <-> Galactose + GA2  (cytosol)
   Genes: 1051655_._5_._peg_._299

142. rxn06752, EC 3.2.1.18
   H2O + GM2 <-> Neu5Ac + GA2  (cytosol)
   Genes: 1051655_._5_._peg_._475 or 1051655_._5_._peg_._634

143. rxn06394, EC 3.2.1.18
   Neu5Ac + LacCer <-> H2O + GM3  (cytosol)
   Genes: 1051655_._5_._peg_._475 or 1051655_._5_._peg_._634

144. rxn03467, EC 3.2.1.18
   H2O + GT1b <-> Neu5Ac + GD1b  (cytosol)
   Genes: 1051655_._5_._peg_._475 or 1051655_._5_._peg_._634

145. rxn06760, EC 3.2.1.18
   Neu5Ac + GM1 <-> H2O + GD1a  (cytosol)
   Genes: 1051655_._5_._peg_._475 or 1051655_._5_._peg_._634

146. rxn03185, EC 2.4.99.8
   CMP-N-acetylneuraminate + GD1a <-> CMP + H+ + GT1b  (cytosol)
   Genes: 1051655_._5_._peg_._1636 or 1051655_._5_._peg_._1638

147. rxn06759, EC 2.4.99.8
   CMP-N-acetylneuraminate + GM1 <-> CMP + H+ + GD1b  (cytosol)
   Genes: 1051655_._5_._peg_._1636 or 1051655_._5_._peg_._1638

148. ATP:nucleoside-phosphate phosphotransferase, EC 2.7.4.4
   ATP + Nucleoside phosphate <-> ADP + NDP  (cytosol)
   Genes: 1051655_._5_._peg_._1628

149. myristoyl-lipoteichoic acid synthesis (n=24), unlinked, D-alanine substituted
   24 ATP + 24 D-Alanine + Myristoyllipoteichoic acid (n=24), linked, unsubstituted -> 24 PPi + 24 AMP + 50 H+ + Myristoyllipoteichoic acid (n=24), linked, D-alanine substituted  (cytosol)
   Genes: 1051655_._5_._peg_._731